# Cardiolipin Biosynthesis CL(i-13:0/i-18:0/i-14:0/i-24:0) (SMP0059010, PW059946)

Organism: Homo sapiens
Category: Disease

## Description
Cardiolipin (CL) is an important component of the inner mitochondrial membrane where it constitutes about 20% of the total lipid composition. It is essential for the optimal function of numerous enzymes that are involved in mitochondrial energy metabolism. (Wikipedia) Cardiolipin biosynthesis occurs mainly in the mitochondria, but there also exists an alternative synthesis route for CDP-diacylglycerol that takes place in the endoplasmic reticulum. This second route may supplement this pathway. All membrane-localized enzymes are coloured dark green in the image. First, dihydroxyacetone phosphate (or glycerone phosphate) from glycolysis is used by the cytosolic enzyme glycerol-3-phosphate dehydrogenase [NAD(+)] to synthesize sn-glycerol 3-phosphate. Second, the mitochondrial outer membrane enzyme glycerol-3-phosphate acyltransferase esterifies an acyl-group to the sn-1 position of sn-glycerol 3-phosphate to form 1-acyl-sn-glycerol 3-phosphate (lysophosphatidic acid or LPA). Third, the enzyme 1-acyl-sn-glycerol-3-phosphate acyltransferase converts LPA into phosphatidic acid (PA or 1,2-diacyl-sn-glycerol 3-phosphate) by esterifying an acyl-group to the sn-2 position of the glycerol backbone. PA is then transferred to the inner mitochondrial membrane to continue cardiolipin synthesis. Fourth, magnesium-dependent phosphatidate cytidylyltransferase catalyzes the conversion of PA into CDP-diacylglycerol. Fifth, CDP-diacylglycerol--glycerol-3-phosphate 3-phosphatidyltransferase synthesizes phosphatidylglycerophosphate (PGP). Sixth, phosphatidylglycerophosphatase and protein-tyrosine phosphatase dephosphorylates PGP to form phosphatidylglycerol (PG). Last, cardiolipin synthase catalyzes the synthesis of cardiolipin by transferring a phosphatidyl group from a second CDP-diacylglycerol to PG. It requires a divalent metal cation cofactor. Newly synthesized cardiolipins undergo remodeling, a process carried out by the enzyme tafazzin. A mutated tafazzin gene disrupts this post-synthetic remodeling and causes Barth syndrome (BTHS), an X-linked human disease (PMID: 16973164). BTHS patients seem to lack acyl specificity and consequently, many potential cardiolipin species can exist (PMID: 16226238).

## Reactions and transport
1. NADH + Dihydroxyacetone phosphate + Hydrogen Ion => NAD + Glycerol 3-phosphate; catalysed by Glycerol-3-phosphate dehydrogenase [NAD(+)], cytoplasmic (GPD1)
2. Isotridecanoyl-CoA + Glycerol 3-phosphate => Coenzyme A + LPA(i-13:0/0:0); catalysed by Glycerol-3-phosphate acyltransferase 1, mitochondrial (GPAM)
3. LPA(i-13:0/0:0) + Isooctadecanoyl-CoA => Coenzyme A + PA(i-13:0/i-18:0); catalysed by 1-acyl-sn-glycerol-3-phosphate acyltransferase epsilon (AGPAT5)
4. Cytidine triphosphate + PA(i-13:0/i-18:0) => CDP-DG(i-13:0/i-18:0) + Pyrophosphate; catalysed by Phosphatidate cytidylyltransferase 2 (CDS2); EC 2.7.7.41
5. CDP-DG(i-13:0/i-18:0) + Glycerol 3-phosphate => Cytidine monophosphate + PGP(i-13:0/i-18:0); catalysed by CDP-diacylglycerol--glycerol-3-phosphate 3-phosphatidyltransferase, mitochondrial (PGS1); EC 2.7.8.5
6. PGP(i-13:0/i-18:0) + Water => PG(i-13:0/i-18:0) + Phosphate; catalysed by Phosphatidylglycerophosphatase and protein-tyrosine phosphatase 1 (PTPMT1)
7. PG(i-13:0/i-18:0) + CDP-DG(i-14:0/i-24:0) => Cytidine monophosphate + CL(i-13:0/i-18:0/i-14:0/i-24:0); catalysed by Cardiolipin synthase (CRLS1)

## Linked pathways
Glycolysis via Dihydroxyacetone phosphate

## Proteins
Phosphatidate cytidylyltransferase 2 (CDS2, O95674); Cardiolipin synthase (CRLS1, Q9UJA2); CDP-diacylglycerol--glycerol-3-phosphate 3-phosphatidyltransferase, mitochondrial (PGS1, Q32NB8); Glycerol-3-phosphate acyltransferase 1, mitochondrial (GPAM, Q9HCL2); Glycerol-3-phosphate dehydrogenase [NAD(+)], cytoplasmic (GPD1, P21695); Phosphatidylglycerophosphatase and protein-tyrosine phosphatase 1 (PTPMT1, Q8WUK0); 1-acyl-sn-glycerol-3-phosphate acyltransferase epsilon (AGPAT5, Q9NUQ2)

## Metabolites
CDP-DG(i-13:0/i-18:0); CDP-DG(i-14:0/i-24:0); CL(i-13:0/i-18:0/i-14:0/i-24:0); Coenzyme A; Cytidine monophosphate; Cytidine triphosphate; Dihydroxyacetone phosphate; Glycerol 3-phosphate; Hydrogen Ion; Isooctadecanoyl-CoA; Isotridecanoyl-CoA; LPA(i-13:0/0:0); NAD; NADH; PA(i-13:0/i-18:0); PG(i-13:0/i-18:0); PGP(i-13:0/i-18:0); Phosphate; Pyrophosphate; Water

## References
PMID 16678169, PMID 21173190, PMID 22409430, PMID 18238778, PMID 16460752, PMID 24549054, PMID 7772607, PMID 14702039, PMID 17974005